GCF_009874155.1 (pascalaldo/bigg_models_data): Threonine and Lysine Metabolism
Organism: an organism or community that the file does not name
13 reactions and 19 genes.
The model file names no subsystems; reactions are grouped by the subsystem or pathway that their identifiers have in BiGG, VMH, KEGG or MetaCyc, so a group may be only a fragment of its pathway.

1. Aspartate kinase, EC 2.7.2.4
   L-Aspartate + ATP <-> 4-Phospho-L-aspartate + ADP  (cytosol)
   Genes: CLOINNGCF_009874155_00670 or CLOINNGCF_009874155_04105 or CLOINNGCF_009874155_10590 or CLOINNGCF_009874155_11800

2. Aspartate-semialdehyde dehydrogenase, EC 1.2.1.11
   L-Aspartate 4-semialdehyde + NADP+ + Phosphate <-> 4-Phospho-L-aspartate + H+ + NADPH  (cytosol)
   Genes: CLOINNGCF_009874155_10595

3. Homoserine dehydrogenase (NADPH), EC 1.1.1.3
   L-Homoserine + NADP+ <-> L-Aspartate 4-semialdehyde + H+ + NADPH  (cytosol)
   Genes: CLOINNGCF_009874155_10585

4. Dihydrodipicolinate synthase
   L-Aspartate 4-semialdehyde + Pyruvate -> 2,3-Dihydrodipicolinate + 2 H2O + H+  (cytosol)
   Genes: CLOINNGCF_009874155_00660 or CLOINNGCF_009874155_05020 or CLOINNGCF_009874155_10050

5. Dihydrodipicolinate reductase (NADPH), EC 1.3.1.26
   2,3-Dihydrodipicolinate + H+ + NADPH -> NADP+ + 2,3,4,5-Tetrahydrodipicolinate  (cytosol)
   Genes: CLOINNGCF_009874155_00655

6. Tetrahydrodipicolinate succinylase, EC 2.3.1.117
   H2O + Succinyl-CoA + 2,3,4,5-Tetrahydrodipicolinate -> CoA + N-Succinyl-2-L-amino-6-oxoheptanedioate  (cytosol)
   Genes: CLOINNGCF_009874155_00650

7. Succinyldiaminopimelate transaminase, EC 2.6.1.17
   2-Oxoglutarate + N-Succinyl-LL-2,6-diaminoheptanedioate <-> L-Glutamate + N-Succinyl-2-L-amino-6-oxoheptanedioate  (cytosol)
   Genes: CLOINNGCF_009874155_18680 or CLOINNGCF_009874155_21675

8. Homoserine kinase, EC 2.7.1.39
   ATP + L-Homoserine -> ADP + H+ + O-Phospho-L-homoserine  (cytosol)
   Genes: CLOINNGCF_009874155_10575

9. Threonine synthase, EC 4.2.3.1
   H2O + O-Phospho-L-homoserine -> Phosphate + L-Threonine  (cytosol)
   Genes: CLOINNGCF_009874155_10580

10. Threonine aldolase, EC 4.1.2.48, 4.1.2.5
   L-Threonine -> Acetaldehyde + Glycine  (cytosol)
   Genes: CLOINNGCF_009874155_21755

11. Succinyl-diaminopimelate desuccinylase, EC 3.5.1.18
   H2O + N-Succinyl-LL-2,6-diaminoheptanedioate -> LL-2,6-Diaminoheptanedioate + Succinate  (cytosol)
   Genes: CLOINNGCF_009874155_05075

12. Diaminopimelate epimerase, EC 5.1.1.7
   LL-2,6-Diaminoheptanedioate <-> Meso-2,6-Diaminoheptanedioate  (cytosol)
   Genes: CLOINNGCF_009874155_00665

13. Diaminopimelate decarboxylase, EC 4.1.1.20
   Meso-2,6-Diaminoheptanedioate + H+ -> CO2 + L-Lysine  (cytosol)
   Genes: CLOINNGCF_009874155_00675